blankName (saracardoso/Metabolic_Models): Lysine metabolism
Organism: Homo sapiens
37 reactions and 46 genes.

1. MAR04239, EC 1.2.4.2
   2-oxoadipate + CoA + NAD+ → CO2 + glutaryl-CoA + NADH  (mitochondria)
   Genes: DLD and OGDH and DLST
   Evidence: PMID 10676873
   Rhea 30796, 30795; KEGG R01933; MetaNetX MNXR94818

2. Acyl Coenzyme A Dehydrogenase for Glutaryl Coenzyme A, Forming Trans-Delta-2-Glutaryl Coenzyme A
   FAD + glutaryl-CoA → FADH2 + Trans-Delta-2-Glutaryl Coenzyme A  (mitochondria)
   Evidence: PMID 16573641, 18348873, 16111821

3. Acyl Coenzyme A Dehydrogenase for Glutaryl Coenzyme A, Forming 3-Hydroxy-Glutaryl Coenzyme A
   H2O + Trans-Delta-2-Glutaryl Coenzyme A → 3-Hydroxy-Glutaryl Coenzyme A  (mitochondria)
   Evidence: PMID 16573641, 18348873, 16111821

4. Formation of 3-Hydroxy-Glutarate
   H2O + 3-Hydroxy-Glutaryl Coenzyme A → CoA + H+ + 3-Hydroxy-Glutarate  (mitochondria)
   Evidence: PMID 16573641, 18348873, 16111821

5. Formation of Glutaconyl Coenzyme A
   FAD + glutaryl-CoA → FADH2 + Glutaconyl Coenzyme A  (mitochondria)
   Evidence: PMID 16573641, 18348873, 16111821, 15922108 Closed in the default model.

6. Formation of Glutaconic Acid
   H2O + Glutaconyl Coenzyme A → CoA + H+ + Glutaconate  (mitochondria)
   Evidence: PMID 16573641, 18348873, 16111821, 15922108 Closed in the default model.

7. MAR04596, EC 2.6.1.39
   2-oxoadipate + glutamate → AKG + L-2-aminoadipate  (cytosol)
   Genes: AADAT
   Evidence: PMID 8087205
   KEGG R01939; MetaNetX MNXR95160 Closed in the default model.

8. MAR06979, EC 1.14.11.8
   AKG + N6,N6,N6-trimethyl-L-lysine + O2 → 3-hydroxy-N6,N6,N6-trimethyl-L-lysine + CO2 + succinate  (cytosol)
   Genes: TMLHE
   KEGG R03451; MetaNetX MNXR108181

9. MAR06980, EC 2.1.2.1
   3-hydroxy-N6,N6,N6-trimethyl-L-lysine + H+ → 4-trimethylammoniobutanal + glycine  (cytosol)
   Genes: SHMT2
   MetaNetX MNXR100143

10. MAR06981, EC 1.2.1.47
   4-trimethylammoniobutanal + H2O + NAD+ → gamma-butyrobetaine + 2 H+ + NADH  (cytosol)
   Genes: ALDH9A1
   KEGG R03283; MetaNetX MNXR108074

11. MAR06982, EC 1.4.11.1
   AKG + gamma-butyrobetaine + O2 → CO2 + L-carnitine + succinate  (cytosol)
   Genes: BBOX1
   KEGG R02397; MetaNetX MNXR96215 Closed in the default model.

12. MAR04599, EC 1.2.4.2
   2-oxoadipate + H+ + lipoamide → CO2 + S-glutaryldihydrolipoamide  (mitochondria)
   Genes: OGDH or DHTKD1 or OGDHL
   Evidence: PMID 10676873
   KEGG R01940; MetaNetX MNXR102246, MNXR107241 Closed in the default model.

13. MAR06415, EC 2.3.1.61
   CoA + S-glutaryldihydrolipoamide → dihydrolipoamide + glutaryl-CoA  (mitochondria)
   Genes: DLST
   Evidence: PMID 9620315
   KEGG R02571; MetaNetX MNXR100213, MNXR107586 Closed in the default model.

14. MAR04740, EC 1.14.17.1
   1-piperideine-6-carboxylate + H+ + H2O → 2-aminoadipate 6-semialdehyde  (cytosol)
   Evidence: PMID 3443096, 3443096, 7759508, 7759508, 9763470, 3443096, 7759508, 3443096, 9763470, 7759508, 3443096, 9763470, 7759508, 9763470, 3443096, 9763470, 7759508, 3443096, 3443096, 9763470, 7759508, 9763470, 7759508, 3443096, 9763470, 7759508, 3443096, 9763470, 7759508, 9763470
   KEGG R02317; MetaNetX MNXR95152 Closed in the default model.

15. MAR04737, EC 1.2.1.31
   2-aminoadipate 6-semialdehyde + H2O + NAD+ → 2 H+ + L-2-aminoadipate + NADH  (cytosol)
   Genes: ALDH7A1
   Evidence: PMID 2160277
   KEGG R03102; MetaNetX MNXR95158

16. MAR08017
   H2O + lysine + O2 → 6-amino-2-oxohexanoate + H+ + H2O2 + NH3  (peroxisome)
   KEGG R00447; MetaNetX MNXR101262

17. MAR08018
   6-amino-2-oxohexanoate → delta1-piperideine-2-carboxylate + H2O  (peroxisome)
   KEGG R04175; MetaNetX MNXR95853

18. MAR08019
   delta1-piperideine-2-carboxylate + H+ + NADH → L-pipecolate + NAD+  (peroxisome)
   KEGG R02201; MetaNetX MNXR94712

19. MAR08021, EC 1.5.3.1, 1.5.3.7
   L-pipecolate + O2 → 1-piperideine-6-carboxylate + H+ + H2O2  (peroxisome)
   Genes: PIPOX
   KEGG R02204; MetaNetX MNXR101132 Closed in the default model.

20. MAR08025, EC 2.1.1.43
   [protein]-L-lysine + SAM → H+ + histone-N6-methyl-L-lysine + SAH  (nucleus)
   Genes: (KMT2C and KMT2B) or (KMT2C and KMT2D) or KMT2E or SETD1A or SUV39H1 or DOT1L or EZH2 or EZH1 or NSD2 or KMT5B or ASH1L or KMT2A or KMT5C or SETDB2 or SETD1B or SETDB1 or SETD7 or NSD3 or SUV39H2 or NSD1 or SETMAR or EHMT1 or SETD2 or KMT5A or EHMT2
   MetaNetX MNXR101259

21. MAR08026, EC 2.1.1.43
   histone-N6-methyl-L-lysine + SAM → [protein]-N6,N6-dimethyl-L-lysine + H+ + SAH  (nucleus)
   Genes: (KMT2C and KMT2B) or (KMT2C and KMT2D) or KMT2E or SETD1A or SUV39H1 or DOT1L or EZH2 or EZH1 or NSD2 or KMT5B or ASH1L or KMT2A or KMT5C or SETDB2 or SETD1B or SETDB1 or SETD7 or NSD3 or SUV39H2 or NSD1 or SETMAR or EHMT1 or SETD2 or KMT5A or EHMT2
   MetaNetX MNXR101260

22. MAR08027, EC 2.1.1.43
   [protein]-N6,N6-dimethyl-L-lysine + SAM → [protein]-N6,N6,N6-trimethyl-L-lysine + H+ + SAH  (nucleus)
   Genes: (KMT2C and KMT2B) or (KMT2C and KMT2D) or KMT2E or SETD1A or SUV39H1 or DOT1L or EZH2 or EZH1 or NSD2 or KMT5B or ASH1L or KMT2A or KMT5C or SETDB2 or SETD1B or SETDB1 or SETD7 or NSD3 or SUV39H2 or NSD1 or SETMAR or EHMT1 or SETD2 or KMT5A or EHMT2
   KEGG R04867; MetaNetX MNXR101261

23. MAR08029, EC 3.4.21.89, 3.4.-.-
   [protein]-N6,N6,N6-trimethyl-L-lysine + H2O → H+ + N6,N6,N6-trimethyl-L-lysine + [protein]  (endoplasmic reticulum)
   Genes: SPCS1 and SPCS2 and SPCS3 and SEC11A and SEC11C
   MetaNetX MNXR103039

24. Hydroxylation of 2-Oxoadipate, EC 1.1.1.172
   2-oxoadipate + H+ + NADH → NAD+ + 2-Hydroxyadipic Acid  (cytosol)
   Evidence: PMID 21962087 Closed in the default model.

25. Hydrolysis of Acetyl-Lysine, EC 3.5.1.17
   H2O + Acetyl-L-Lysine → acetate + lysine  (cytosol)
   Evidence: PMID 21962087 Closed in the default model.

26. MAR06974
   [protein] + lysine → [protein]-L-lysine + H2O  (cytosol)

27. MAR06975, EC 2.1.1.43
   [protein]-L-lysine + SAM → [protein]-N6-methyl-L-lysine + H+ + SAH  (cytosol)
   Genes: (KMT2C and KMT2B) or (KMT2C and KMT2D) or KMT2E or SETD1A or SUV39H1 or DOT1L or NSD2 or KMT5B or ASH1L or KMT2A or KMT5C or SETDB2 or SETD1B or SETDB1 or SETD7 or NSD3 or SUV39H2 or NSD1 or SETMAR or EHMT1 or SETD2 or KMT5A or SMYD3 or EHMT2
   KEGG R03875; MetaNetX MNXR108494

28. MAR06976, EC 2.1.1.43
   [protein]-N6-methyl-L-lysine + SAM → [protein]-N6,N6-dimethyl-L-lysine + H+ + SAH  (cytosol)
   Genes: (KMT2C and KMT2B) or (KMT2C and KMT2D) or KMT2E or SETD1A or SUV39H1 or DOT1L or NSD2 or KMT5B or ASH1L or KMT2A or KMT5C or SETDB2 or SETD1B or SETDB1 or SETD7 or NSD3 or SUV39H2 or NSD1 or SETMAR or EHMT1 or SETD2 or KMT5A or SMYD3 or EHMT2
   KEGG R04866; MetaNetX MNXR109175

29. MAR06977, EC 2.1.1.43
   [protein]-N6,N6-dimethyl-L-lysine + SAM → [protein]-N6,N6,N6-trimethyl-L-lysine + H+ + SAH  (cytosol)
   Genes: (KMT2C and KMT2B) or (KMT2C and KMT2D) or KMT2E or SETD1A or SUV39H1 or DOT1L or NSD2 or KMT5B or ASH1L or KMT2A or KMT5C or SETDB2 or SETD1B or SETDB1 or SETD7 or NSD3 or SUV39H2 or NSD1 or SETMAR or EHMT1 or SETD2 or KMT5A or SMYD3 or EHMT2
   KEGG R04867; MetaNetX MNXR109176

30. MAR06978, EC 3.4.21.89, 3.4.-.-
   [protein]-N6,N6,N6-trimethyl-L-lysine + H2O → [protein] + H+ + N6,N6,N6-trimethyl-L-lysine  (cytosol)
   Genes: SPCS1 and SPCS2 and SPCS3 and SEC11A and SEC11C
   KEGG R04313; MetaNetX MNXR108803

31. Formation of Homocitrulline, EC 2.1.3.8
   carbamoyl-phosphate + lysine ⇌ H+ + Pi + Homocitrulline  (cytosol)
   Evidence: PMID 21962087

32. Acetylation of Lysine
   acetyl-CoA + lysine → CoA + H+ + Acetyl-L-Lysine  (mitochondria)
   Evidence: PMID 21962087 Closed in the default model.

33. MAR04288, EC 1.5.1.8
   AKG + H+ + lysine + NADPH → H2O + NADP+ + saccharopine  (mitochondria)
   Genes: AASS
   KEGG R00716; MetaNetX MNXR104238 Closed in the default model.

34. MAR04667, EC 1.5.1.9
   H2O + NAD+ + saccharopine → 2-aminoadipate 6-semialdehyde + glutamate + H+ + NADH  (mitochondria)
   Genes: AASS or SCCPDH
   Evidence: PMID 235294, 4774398
   KEGG R02313; MetaNetX MNXR105347 Closed in the default model.

35. MAR04739, EC 1.2.1.31
   2-aminoadipate 6-semialdehyde + H2O + NAD+ → 2 H+ + L-2-aminoadipate + NADH  (mitochondria)
   Genes: ALDH7A1
   KEGG R03102; MetaNetX MNXR95158 Closed in the default model.

36. MAR04597, EC 2.6.1.39
   2-oxoadipate + glutamate ⇌ AKG + L-2-aminoadipate  (mitochondria)
   Genes: AADAT
   Evidence: PMID 8087205
   KEGG R01939; MetaNetX MNXR95160

37. MAR04668, EC 1.5.1.10
   H2O + NADP+ + saccharopine → 2-aminoadipate 6-semialdehyde + glutamate + H+ + NADPH  (mitochondria)
   Genes: AASS
   Evidence: PMID 2117549
   KEGG R02315; MetaNetX MNXR104236 Closed in the default model.

Genes: DLD, OGDH, DLST, AASS, AADAT, DHTKD1, OGDHL, SCCPDH, ALDH7A1, KMT2C, KMT2B, KMT2D, KMT2E, SETD1A, SUV39H1, DOT1L, NSD2, KMT5B, ASH1L, KMT2A, KMT5C, SETDB2, SETD1B, SETDB1, SETD7, NSD3, SUV39H2, NSD1, SETMAR, EHMT1, SETD2, KMT5A, SMYD3, EHMT2, SPCS1, SPCS2, SPCS3, SEC11A, SEC11C, TMLHE, SHMT2, ALDH9A1, BBOX1, PIPOX, EZH2, EZH1